Histidine metabolism in an organism or community that the file does not name
Subsystem of SRR9275431.asm1 (Gibbons-Lab/2021_microbiome_course_data), a genome-scale metabolic model of an organism or community that the file does not name. It holds 18 reactions and 16 genes.
The model file names no subsystems; reactions are grouped by the subsystem or pathway that their identifiers have in BiGG, VMH, KEGG or MetaCyc, so a group may be only a fragment of its pathway.

1. N Formyl L glutamate amidohydrolase
   N-Formyl-L-glutamate + H2O → Formate + L-Glutamate + H+  (cytosol)

2. Histidinol-phosphate transaminase, EC 2.6.1.9
   L-Glutamate + 3-(Imidazol-4-yl)-2-oxopropyl phosphate → 2-Oxoglutarate + L-Histidinol phosphate  (cytosol)
   Genes: k141_133_80 or k141_33_180 or (k141_133_80 and k141_53_14)

3. Histidinol-phosphatase, EC 3.1.3.15
   H2O + L-Histidinol phosphate → L-Histidinol + Phosphate  (cytosol)
   Genes: k141_22_35 or k141_33_181

4. Histidinol dehydrogenase, cytosol, EC 1.1.1.23
   H2O + L-Histidinol + 2 Nicotinamide adenine dinucleotide → 3 H+ + L-Histidine + 2 Nicotinamide adenine dinucleotide - reduced  (cytosol)
   Genes: k141_33_179

5. Histidase r, EC 4.3.1.3
   L-Histidine → Ammonium + Urocanate  (cytosol)
   Genes: k141_89_80

6. Urocanase, EC 4.2.1.49
   H2O + Urocanate → 4-Imidazolone-5-propanoate  (cytosol)
   Genes: k141_89_76

7. Imidazolonepropionase, EC 3.5.2.7
   4-Imidazolone-5-propanoate + H2O → N-Formimidoyl-L-glutamate  (cytosol)
   Genes: k141_89_78

8. Formimidoyltransferase cyclodeaminase, EC 2.1.2.5, 4.3.1.4
   N-Formimidoyl-L-glutamate + 5,6,7,8-Tetrahydrofolate → 5-Formiminotetrahydrofolate + L-Glutamate  (cytosol)
   Genes: k141_89_77

9. Histidinol dehydrogenase, EC 1.1.1.23
   H2O + L-Histidinol + 2 Nicotinamide adenine dinucleotide → 3 H+ + L-Histidine + 2 Nicotinamide adenine dinucleotide - reduced  (cytosol)
   Genes: k141_33_179

10. Histidinol dehydrogenase step (Histidinal forming)
   L-Histidinol + Nicotinamide adenine dinucleotide ⇌ H+ + L-histidinal + Nicotinamide adenine dinucleotide - reduced  (cytosol)
   Genes: k141_33_179

11. Histidinol dehydrogenase (histidine forming)
   H2O + L-histidinal + Nicotinamide adenine dinucleotide → 2 H+ + L-Histidine + Nicotinamide adenine dinucleotide - reduced  (cytosol)
   Genes: k141_33_179

12. Phosphoribosylpyrophosphate synthetase, EC 2.7.6.1
   ATP + Alpha-D-Ribose 5-phosphate ⇌ AMP + H+ + 5-Phospho-alpha-D-ribose 1-diphosphate  (cytosol)
   Genes: k141_129_139

13. ATP phosphoribosyltransferase, EC 2.4.2.17
   ATP + 5-Phospho-alpha-D-ribose 1-diphosphate → Diphosphate + 1-(5-Phosphoribosyl)-ATP  (cytosol)
   Genes: k141_33_178

14. Phosphoribosyl-ATP pyrophosphatase, EC 3.6.1.31
   H2O + 1-(5-Phosphoribosyl)-ATP → H+ + Diphosphate + 1-(5-Phosphoribosyl)-AMP  (cytosol)
   Genes: k141_133_77 or k141_2_150 or k141_33_179

15. Phosphoribosyl-AMP cyclohydrolase, EC 3.5.4.19
   H2O + 1-(5-Phosphoribosyl)-AMP → 1-(5-Phosphoribosyl)-5-[(5-phosphoribosylamino)methylideneamino]imidazole-4-carboxamide  (cytosol)
   Genes: k141_133_77 or k141_33_179

16. 1-(5-phosphoribosyl)-5-[(5-phosphoribosylamino)methylideneamino)imidazole-4-carboxamide isomerase, EC 5.3.1.16
   1-(5-Phosphoribosyl)-5-[(5-phosphoribosylamino)methylideneamino]imidazole-4-carboxamide ⇌ 5-[(5-phospho-1-deoxyribulos-1-ylamino)methylideneamino]-1-(5-phosphoribosyl)imidazole-4-carboxamide  (cytosol)
   Genes: k141_133_79

17. Imidazole-glycerol-3-phosphate synthase, EC 2.4.2.-, 4.1.3.-
   L-Glutamine + 5-[(5-phospho-1-deoxyribulos-1-ylamino)methylideneamino]-1-(5-phosphoribosyl)imidazole-4-carboxamide → 5-Amino-1-(5-Phospho-D-ribosyl)imidazole-4-carboxamide + D-erythro-1-(Imidazol-4-yl)glycerol 3-phosphate + L-Glutamate + H+  (cytosol)
   Genes: k141_133_78 or k141_133_80 or (k141_133_78 and k141_133_80)

18. Imidazoleglycerol-phosphate dehydratase, EC 4.2.1.19
   D-erythro-1-(Imidazol-4-yl)glycerol 3-phosphate → H2O + 3-(Imidazol-4-yl)-2-oxopropyl phosphate  (cytosol)
   Genes: k141_33_181